CDP-diacylglycerol biosynthesis I in an organism or community that the file does not name
Subsystem of output_orthofinder_from_IAI1 (PaulineGHG/aucomana), a genome-scale metabolic model of an organism or community that the file does not name. It holds 4 reactions and 4 genes.

1. glycerol-3-phosphate dehydrogenase (NAD+)
   glycerone phosphate + NAD(P)H + H+ → sn-glycerol 3-phosphate + NAD(P)+  (cytosol)
   Genes: CP000802_1_3822

2. glycerol-3-phosphate O-acyltransferase
   an acyl-CoA + sn-glycerol 3-phosphate → a 1-acyl-sn-glycerol 3-phosphate + CoA  (cytosol)
   Genes: CP000802_1_4281

3. 1-acyl-sn-glycerol-3-phosphate acyltransferase
   an acyl-CoA + a 1-acyl-sn-glycerol 3-phosphate → a 1,2-diacyl-sn-glycerol 3-phosphate + CoA  (cytosol)
   Genes: CP000802_1_3193

4. CDP-diglyceride synthase
   H+ + CTP + a 1,2-diacyl-sn-glycerol 3-phosphate → a CDP-diacylglycerol + diphosphate  (cytosol)
   Genes: CP000802_1_0178